Model Exported from COBRA Toolbox (emilpaulitz/PCM): MetaCyc:S-adenosyl-L-methionine salvage II
Organism: Arabidopsis thaliana
3 reactions and 10 genes.

1. S-adenosyl-L-homocysteine hydrolase (R00192), EC 3.13.2.1
   H2O, water + Adenosylhomocysteine → Homocysteine + Adenosine  (chloroplast)
   Genes: Potri.001G320500 or Potri.017G059400
   Note: Evidence and GPR from Uniprot or BRENDA

2. 5-Methyltetrahydropteroyltri-L-glutamate:L-homocysteine S-methyltransferase (R04405), EC 2.1.1.14
   Homocysteine + 5-Methyltetrahydropteroyltri-L-glutamate → L-Methionine + Tetrahydropteroyltri-L-glutamate  (chloroplast)
   Genes: H0E87_008036 or H0E87_016986 or lcl_JACEGQ020000004.1_prot_KAH8510324.1_498 or lcl_JACEGQ020000009.1_prot_KAH8497906.1_218 or lcl_JACEGQ020000013.1_prot_KAH8491351.1_703 or lcl_JACEGQ020000019.1_prot_KAH8480806.1_902

3. ATP:L-methionine S-adenosyltransferase (R00177), EC 2.5.1.6
   H2O, water + Adenosine 5-triphosphate + L-Methionine → Orthophosphate + Diphosphate, Pyrophosphate + S-Adenosylmethionine  (chloroplast)
   Genes: GRMZM2G120302_T02.CDS or GRMZM2G120302_T01.CDS
   Note: Evidence and GPR from Uniprot or BRENDA

Genes: H0E87_008036, H0E87_016986, lcl_JACEGQ020000004.1_prot_KAH8510324.1_498, lcl_JACEGQ020000009.1_prot_KAH8497906.1_218, lcl_JACEGQ020000013.1_prot_KAH8491351.1_703, lcl_JACEGQ020000019.1_prot_KAH8480806.1_902, GRMZM2G120302_T02.CDS, GRMZM2G120302_T01.CDS, Potri.001G320500, Potri.017G059400